A KEGG organism pathway
Organism: Enterobacter lignolyticus G5 (Prokaryotes > Bacteria > Enterobacteria > Pluralibacter)
Genes are placed on KEGG's reference pathway by orthology. The organism may not use every step.

## Reaction sequence 1
Step 1: L-Glutamine => Carbamoyl phosphate. 2 ATP + L-Glutamine + HCO3- + H2O <=> 2 ADP + Orthophosphate + L-Glutamate + Carbamoyl phosphate (R00575, EC 6.3.5.5). Catalysed by carbamoyl-phosphate synthase large subunit: carB (AO703_03485); carbamoyl-phosphate synthase small subunit: AO703_03480.
Step 2: Carbamoyl phosphate => N-Carbamoyl-L-aspartate. Carbamoyl phosphate + L-Aspartate <=> Orthophosphate + N-Carbamoyl-L-aspartate (R01397, EC 2.1.3.2). Catalysed by aspartate carbamoyltransferase catalytic subunit: AO703_02415; aspartate carbamoyltransferase regulatory subunit: AO703_02410.
Step 3: N-Carbamoyl-L-aspartate <=> (S)-Dihydroorotate. (S)-Dihydroorotate + H2O <=> N-Carbamoyl-L-aspartate (R01993, EC 3.5.2.3). Catalysed by dihydroorotase: AO703_02325, AO703_08545.
Step 4: (S)-Dihydroorotate <=> Orotate. (S)-Dihydroorotate + Quinone <=> Orotate + Hydroquinone (R01868, EC 1.3.5.2). Catalysed by dihydroorotate dehydrogenase: AO703_07915.
Step 5: Orotate + 5-Phospho-alpha-D-ribose 1-diphosphate <=> Orotidine 5'-phosphate. Orotidine 5'-phosphate + Diphosphate <=> Orotate + 5-Phospho-alpha-D-ribose 1-diphosphate (R01870, EC 2.4.2.10). Catalysed by orotate phosphoribosyltransferase: pyrE (AO703_20910).
Step 6: Orotidine 5'-phosphate => UMP. Orotidine 5'-phosphate <=> UMP + CO2 (R00965, EC 4.1.1.23). Catalysed by orotidine-5'-phosphate decarboxylase: AO703_09710.

## Reaction sequence 2
Step 1: UDP => dUDP. dUDP + Thioredoxin disulfide + H2O <=> Thioredoxin + UDP (R02018, EC 1.17.4.1). Catalysed by ribonucleoside-diphosphate reductase alpha chain: AO703_14450, AO703_16395; ribonucleoside-diphosphate reductase beta chain: AO703_14455, AO703_16400.
Step 2: dUDP <=> dUTP. ATP + dUDP <=> ADP + dUTP (R02331, EC 2.7.4.6). Catalysed by nucleoside-diphosphate kinase: AO703_15670.
Step 3: dUTP => dUMP. dUTP + H2O <=> dUMP + Diphosphate (R02100, EC 3.6.1.23). Catalysed by dUTP diphosphatase: AO703_20900.
Step 4: dUMP => dTMP. dUMP + 5,10-Methylenetetrahydrofolate <=> Dihydrofolate + dTMP (R02101, EC 2.1.1.45). Catalysed by thymidylate synthase: AO703_17075.
Step 5: dTMP => dTDP. ATP + dTMP <=> ADP + dTDP (R02094, EC 2.7.4.9). Catalysed by dTMP kinase: AO703_08745.
Step 6: dTDP <=> dTTP. ATP + dTDP <=> ADP + dTTP (R02093, EC 2.7.4.6). Catalysed by nucleoside-diphosphate kinase: AO703_15670.

## Reaction sequence 3
Step 1: UMP <=> UDP. ATP + UMP <=> ADP + UDP (R00158, EC 2.7.4.22). Catalysed by uridylate kinase: AO703_04110.
Step 2: UDP <=> UTP. ATP + UDP <=> ADP + UTP (R00156, EC 2.7.4.6). Catalysed by nucleoside-diphosphate kinase: AO703_15670.
Step 3: UTP => CTP. ATP + UTP + Ammonia <=> ADP + Orthophosphate + CTP (R00571, EC 6.3.4.2). Catalysed by CTP synthase: pyrG (AO703_16910). Alternatively: ATP + UTP + L-Glutamine + H2O <=> ADP + Orthophosphate + CTP + L-Glutamate (R00573, EC 6.3.4.2). Catalysed by CTP synthase: pyrG.
Step 4: CTP <=> CDP. ATP + CDP <=> ADP + CTP (R00570, EC 2.7.4.6). Catalysed by nucleoside-diphosphate kinase: AO703_15670.

## Reaction sequence 4
Step 1: ADP => dADP. dADP + Thioredoxin disulfide + H2O <=> Thioredoxin + ADP (R02017, EC 1.17.4.1). Catalysed by ribonucleoside-diphosphate reductase alpha chain: AO703_14450, AO703_16395; ribonucleoside-diphosphate reductase beta chain: AO703_14455, AO703_16400.
Step 2: dADP => dATP. ATP + dADP <=> ADP + dATP (R01137, EC 2.7.4.6). Catalysed by nucleoside-diphosphate kinase: AO703_15670.
Step 3: New starting compound: GDP => dGDP. dGDP + Thioredoxin disulfide + H2O <=> GDP + Thioredoxin (R02019, EC 1.17.4.1). Catalysed by ribonucleoside-diphosphate reductase alpha chain: AO703_14450, AO703_16395; ribonucleoside-diphosphate reductase beta chain: AO703_14455, AO703_16400.
Step 4: dGDP => dGTP. ATP + dGDP <=> ADP + dGTP (R01857, EC 2.7.4.6). Catalysed by nucleoside-diphosphate kinase: AO703_15670.
Step 5: New starting compound: CDP => dCDP. dCDP + Thioredoxin disulfide + H2O <=> Thioredoxin + CDP (R02024, EC 1.17.4.1). Catalysed by ribonucleoside-diphosphate reductase alpha chain: AO703_14450, AO703_16395; ribonucleoside-diphosphate reductase beta chain: AO703_14455, AO703_16400.
Step 6: dCDP <=> dCTP. ATP + dCDP <=> ADP + dCTP (R02326, EC 2.7.4.6). Catalysed by nucleoside-diphosphate kinase: AO703_15670.
Step 7: New starting compound: UDP => dUDP. Reaction R02018 (AO703_14450, AO703_16395, AO703_14455, AO703_16400), as in step 1 of reaction sequence 2.
Step 8: dUDP <=> dUTP. Reaction R02331 (AO703_15670), as in step 2 of reaction sequence 2.

## Reaction sequence 5 (genes listed for only part of it)
Step 1: Uracil <=> 5,6-Dihydrouracil. 5,6-Dihydrouracil + NAD+ <=> Uracil + NADH + H+ (R00977, EC 1.3.1.1). Catalysed by dihydropyrimidine dehydrogenase (NAD+) subunit PreT: AO703_14160; dihydropyrimidine dehydrogenase (NAD+) subunit PreA: AO703_14165.
Step 2: 5,6-Dihydrouracil <=> 3-Ureidopropionate. 5,6-Dihydrouracil + H2O <=> 3-Ureidopropionate (R02269, EC 3.5.2.2). Catalysed by dihydropyrimidinase: AO703_08255.
Step 3: 3-Ureidopropionate => beta-Alanine. Reaction R00905. No gene is listed for this step.
Step 4: New starting compound: Thymine <=> (R)-5,6-Dihydrothymine. (R)-5,6-Dihydrothymine + NAD+ <=> Thymine + NADH + H+ (R11026, EC 1.3.1.1). Catalysed by dihydropyrimidine dehydrogenase (NAD+) subunit PreT: AO703_14160; dihydropyrimidine dehydrogenase (NAD+) subunit PreA: AO703_14165.
Step 5: (R)-5,6-Dihydrothymine <=> (R)-3-Ureidoisobutyrate. (R)-5,6-Dihydrothymine + H2O <=> (R)-3-Ureidoisobutyrate (R03055, EC 3.5.2.2). Catalysed by dihydropyrimidinase: AO703_08255.
Step 6: (R)-3-Ureidoisobutyrate => (R)-3-Amino-2-methylpropanoate. Reaction R04666. No gene is listed for this step.

## Further reactions
- 3-Oxopropanoate => 3-Hydroxypropanoate. 3-Hydroxypropanoate + NADP+ <=> 3-Oxopropanoate + NADPH + H+ (R09289, EC 1.1.1.-). Catalysed by 3-hydroxy acid dehydrogenase / malonic semialdehyde reductase: AO703_10670.
- Uracil => UMP. UMP + Diphosphate <=> Uracil + 5-Phospho-alpha-D-ribose 1-diphosphate (R00966, EC 2.4.2.9). Catalysed by uracil phosphoribosyltransferase: upp (AO703_15490).
- UMP => Uridine. UMP + H2O <=> Uridine + Orthophosphate (R00963, EC 3.1.3.5, 3.1.3.-). Catalysed by 5'-nucleotidase: AO703_06605; 5'/3'-nucleotidase: surE (AO703_16755); pyrimidine 5'-nucleotidase: AO703_03135; 5'-nucleotidase / UDP-sugar diphosphatase: ushA (AO703_05445).
- Uridine => UMP. ATP + Uridine <=> ADP + UMP (R00964, EC 2.7.1.48). Catalysed by uridine kinase: AO703_13845.
- Uracil <=> Pseudouridine 5'-phosphate. Uracil + D-Ribose 5-phosphate <=> Pseudouridine 5'-phosphate + H2O (R01055, EC 4.2.1.70). Catalysed by pseudouridylate synthase: AO703_14255.
- UMP => Uracil. UMP + H2O <=> Uracil + D-Ribose 5-phosphate (R12955, EC 3.2.2.10). Catalysed by pyrimidine/purine-5'-nucleotide nucleosidase: AO703_16960.
- Uridine => UMP. UTP + Uridine <=> UDP + UMP (R00967). Catalysed by uridine kinase: AO703_13845.
- Uridine => UMP. GTP + Uridine <=> GDP + UMP (R00968, EC 2.7.1.48). Catalysed by uridine kinase: AO703_13845.
- Uridine => UMP. ITP + Uridine <=> IDP + UMP (R00970). Catalysed by uridine kinase: AO703_13845.
- Uridine => Uracil. Uridine + H2O <=> Uracil + D-Ribose (R01080, EC 3.2.2.3, 3.2.2.8). Catalysed by pyrimidine-specific ribonucleoside hydrolase: rihA (AO703_06505); non-specific riboncleoside hydrolase: AO703_03430.
- Uridine <=> Uracil. Uridine + Orthophosphate <=> Uracil + alpha-D-Ribose 1-phosphate (R01876, EC 2.4.2.2, 2.4.2.3). Catalysed by uridine phosphorylase: AO703_00610, AO703_00865; purine/pyrimidine-nucleoside phosphorylase: AO703_04885.
- Uridine => UMP. dGTP + Uridine <=> dGDP + UMP (R01880). Catalysed by uridine kinase: AO703_13845.
- Uridine => UMP. dTTP + Uridine <=> dTDP + UMP (R02097). Catalysed by uridine kinase: AO703_13845.
- Uridine => UMP. dCTP + Uridine <=> dCDP + UMP (R02327). Catalysed by uridine kinase: AO703_13845.
- Uridine => UMP. dUTP + Uridine <=> dUDP + UMP (R02332). Catalysed by uridine kinase: AO703_13845.
- dUMP => dUDP. ATP + dUMP <=> ADP + dUDP (R02098, EC 2.7.4.9). Catalysed by dTMP kinase: AO703_08745.
- dUMP => Deoxyuridine. dUMP + H2O <=> Deoxyuridine + Orthophosphate (R02102, EC 3.1.3.5, 3.1.3.89, 3.1.3.-). Catalysed by 5'-nucleotidase: AO703_06605; 5'/3'-nucleotidase: surE; 5'-deoxynucleotidase: AO703_14675; pyrimidine 5'-nucleotidase: AO703_03135; 5'-nucleotidase / UDP-sugar diphosphatase: ushA.
- Deoxyuridine => dUMP. ATP + Deoxyuridine <=> ADP + dUMP (R02099, EC 2.7.1.21). Catalysed by thymidine kinase: AO703_11825.
- Deoxyuridine <=> Uracil. Deoxyuridine + Orthophosphate <=> Uracil + 2-Deoxy-D-ribose 1-phosphate (R02484, EC 2.4.2.3, 2.4.2.4). Catalysed by uridine phosphorylase: AO703_00610, AO703_00865; thymidine phosphorylase: AO703_03170.
- dTMP => Thymidine. dTMP + H2O <=> Thymidine + Orthophosphate (R01569, EC 3.1.3.5, 3.1.3.89, 3.1.3.-). Catalysed by 5'-nucleotidase: AO703_06605; 5'/3'-nucleotidase: surE; 5'-deoxynucleotidase: AO703_14675; pyrimidine 5'-nucleotidase: AO703_03135; 5'-nucleotidase / UDP-sugar diphosphatase: ushA.
- Thymidine => dTMP. ATP + Thymidine <=> ADP + dTMP (R01567, EC 2.7.1.21). Catalysed by thymidine kinase: AO703_11825.
- dTMP => Thymine. dTMP + H2O <=> Thymine + 2-Deoxy-D-ribose 1-phosphate (R12956, EC 3.2.2.10). Catalysed by pyrimidine/purine-5'-nucleotide nucleosidase: AO703_16960.
- Thymidine <=> Thymine + 2-Deoxy-D-ribose 1-phosphate. Thymidine + Orthophosphate <=> Thymine + 2-Deoxy-D-ribose 1-phosphate (R01570, EC 2.4.2.2, 2.4.2.4). Catalysed by thymidine phosphorylase: AO703_03170; purine/pyrimidine-nucleoside phosphorylase: AO703_04885.
- dTTP => dTMP. dTTP + H2O <=> dTMP + Diphosphate (R11323, EC 3.6.1.9, 3.6.1.-). Catalysed by nucleoside triphosphate diphosphatase: mazG (AO703_16915); nucleoside triphosphate pyrophosphatase: AO703_19105.
- UTP => UMP. UTP + H2O <=> UMP + Diphosphate (R00662, EC 3.6.1.9, 3.6.1.-). Catalysed by nucleoside triphosphate diphosphatase: mazG; nucleoside triphosphate pyrophosphatase: AO703_19105; UTP pyrophosphatase: AO703_18395.
- UTP => dUTP. UTP + Formate <=> dUTP + CO2 + H2O (R11635, EC 1.1.98.6). Catalysed by ribonucleoside-triphosphate reductase (formate): AO703_02355.
- CTP => CMP. CTP + H2O <=> CMP + Diphosphate (R00515, EC 3.6.1.65, 3.6.1.9, 3.6.1.-). Catalysed by nucleoside triphosphate diphosphatase: mazG; nucleoside triphosphate pyrophosphatase: AO703_19105; (d)CTP diphosphatase: AO703_09225.
- CMP => Cytosine. CMP + H2O <=> Cytosine + D-Ribose 5-phosphate (R00510, EC 3.2.2.10). Catalysed by pyrimidine/purine-5'-nucleotide nucleosidase: AO703_16960.
- Cytosine => Uracil. Cytosine + H2O <=> Uracil + Ammonia (R00974, EC 3.5.4.1). Catalysed by cytosine/creatinine deaminase: AO703_19610.
- Cytosine <=> Cytidine. Cytidine + Orthophosphate <=> Cytosine + alpha-D-Ribose 1-phosphate (R02296, EC 2.4.2.2). Catalysed by purine/pyrimidine-nucleoside phosphorylase: AO703_04885.
- Cytidine => CMP. ATP + Cytidine <=> ADP + CMP (R00513, EC 2.7.1.48). Catalysed by uridine kinase: AO703_13845.
- CMP => Cytidine. CMP + H2O <=> Cytidine + Orthophosphate (R00511, EC 3.1.3.5, 3.1.3.-). Catalysed by 5'-nucleotidase: AO703_06605; 5'/3'-nucleotidase: surE; pyrimidine 5'-nucleotidase: AO703_03135; 5'-nucleotidase / UDP-sugar diphosphatase: ushA.
- Cytidine => CMP. UTP + Cytidine <=> UDP + CMP (R00516). Catalysed by uridine kinase: AO703_13845.
- CMP <=> CDP. ATP + CMP <=> ADP + CDP (R00512, EC 2.7.4.25). Catalysed by CMP/dCMP kinase: cmk (AO703_07800).
- dCTP => dCMP. dCTP + H2O <=> dCMP + Diphosphate (R01668, EC 3.6.1.65). Catalysed by (d)CTP diphosphatase: AO703_09225.
- dCMP => Deoxycytidine. dCMP + H2O <=> Deoxycytidine + Orthophosphate (R01664, EC 3.1.3.5, 3.1.3.89, 3.1.3.-). Catalysed by 5'-nucleotidase: AO703_06605; 5'/3'-nucleotidase: surE; 5'-deoxynucleotidase: AO703_14675; pyrimidine 5'-nucleotidase: AO703_03135; 5'-nucleotidase / UDP-sugar diphosphatase: ushA.
- dCMP <=> dCDP. ATP + dCMP <=> ADP + dCDP (R01665, EC 2.7.4.25). Catalysed by CMP/dCMP kinase: cmk.
- 2'-Deoxy-5-hydroxymethylcytidine-5'-diphosphate => 2'-Deoxy-5-hydroxymethylcytidine-5'-triphosphate. 2'-Deoxy-5-hydroxymethylcytidine-5'-diphosphate + ATP <=> 2'-Deoxy-5-hydroxymethylcytidine-5'-triphosphate + ADP (R00139, EC 2.7.4.6). Catalysed by nucleoside-diphosphate kinase: AO703_15670.
- Deoxycytidine => Deoxyuridine. Deoxycytidine + H2O <=> Deoxyuridine + Ammonia (R02485, EC 3.5.4.5). Catalysed by cytidine deaminase: AO703_14150.
- dCTP => dUTP. dCTP + H2O <=> dUTP + Ammonia (R02325, EC 3.5.4.13). Catalysed by dCTP deaminase: AO703_13840.
- Cytidine => CMP. GTP + Cytidine <=> GDP + CMP (R00517, EC 2.7.1.48). Catalysed by uridine kinase: AO703_13845.
- Cytidine => CMP. dATP + Cytidine <=> dADP + CMP (R01548). Catalysed by uridine kinase: AO703_13845.
- Cytidine => Uridine. Cytidine + H2O <=> Uridine + Ammonia (R01878, EC 3.5.4.5). Catalysed by cytidine deaminase: AO703_14150.
- Cytidine => CMP. dGTP + Cytidine <=> dGDP + CMP (R02091). Catalysed by uridine kinase: AO703_13845.
- Cytidine => Cytosine. Cytidine + H2O <=> Cytosine + D-Ribose (R02137, EC 3.2.2.8). Catalysed by pyrimidine-specific ribonucleoside hydrolase: rihA; non-specific riboncleoside hydrolase: AO703_03430.
- Cytidine => CMP. dCTP + Cytidine <=> dCDP + CMP (R02371). Catalysed by uridine kinase: AO703_13845.
- Cytidine => CMP. dUTP + Cytidine <=> dUDP + CMP (R02372). Catalysed by uridine kinase: AO703_13845.
- CTP => dCTP. CTP + Formate <=> dCTP + CO2 + H2O (R11636, EC 1.1.98.6). Catalysed by ribonucleoside-triphosphate reductase (formate): AO703_02355.
- 5-Methylcytosine => Thymine. 5-Methylcytosine + H2O <=> Thymine + Ammonia (R01411, EC 3.5.4.1). Catalysed by cytosine/creatinine deaminase: AO703_19610.
- Pseudouridine => Pseudouridine 5'-phosphate. ATP + Pseudouridine <=> ADP + Pseudouridine 5'-phosphate (R03315, EC 2.7.1.83). Catalysed by pseudouridine kinase: AO703_14260.
- 2',3'-Cyclic UMP => 3'-UMP. 2',3'-Cyclic UMP + H2O <=> 3'-UMP (R03538, EC 3.1.4.16). Catalysed by 2',3'-cyclic-nucleotide 2'-phosphodiesterase / 3'-nucleotidase: cpdB (AO703_02195).
- 3'-UMP => Uridine. 3'-UMP + H2O <=> Uridine + Orthophosphate (R01877, EC 3.1.3.6). Catalysed by 2',3'-cyclic-nucleotide 2'-phosphodiesterase / 3'-nucleotidase: cpdB; 5'/3'-nucleotidase: surE.
- 2',3'-Cyclic CMP => 3'-CMP. 2',3'-Cyclic CMP + H2O <=> 3'-CMP (R03929, EC 3.1.4.16). Catalysed by 2',3'-cyclic-nucleotide 2'-phosphodiesterase / 3'-nucleotidase: cpdB.
- 3'-CMP => Cytidine. 3'-CMP + H2O <=> Cytidine + Orthophosphate (R02370, EC 3.1.3.6). Catalysed by 2',3'-cyclic-nucleotide 2'-phosphodiesterase / 3'-nucleotidase: cpdB; 5'/3'-nucleotidase: surE.

## Compounds on the reference map, across all species
UDP; DNA; RNA; CMP; CTP; L-Glutamine; UTP; Urea; beta-Alanine; UMP; Uracil; CDP; 5-Phospho-alpha-D-ribose 1-diphosphate; Carbamoyl phosphate; Thymine; Thymidine; 3-Oxopropanoate; dCMP; Orotate; Uridine; (S)-Dihydroorotate; dTDP; dTMP; dUMP; Cytosine; Malonate; 5,6-Dihydrouracil; N-Carbamoyl-L-aspartate; dCTP; dTTP; dUTP; Cytidine; Deoxyuridine; 2-Deoxy-D-ribose 1-phosphate; dCDP; Barbiturate; Deoxycytidine; 3',5'-Cyclic CMP; 3-Hydroxypropanoate; Orotidine 5'-phosphate; Pseudouridine 5'-phosphate; (R)-3-Amino-2-methylpropanoate; dUDP; 3'-UMP; Carbamate; Pseudouridine; Methylmalonate; 2',3'-Cyclic CMP; 2',3'-Cyclic UMP; 5-Methylcytosine; 3-Ureidopropionate; 5-Hydroxymethyldeoxycytidylate; 5-Methylbarbiturate; 3'-CMP; P1,P4-Bis(5'-uridyl) tetraphosphate; 2'-Deoxy-5-hydroxymethylcytidine-5'-diphosphate; 2'-Deoxy-5-hydroxymethylcytidine-5'-triphosphate; 3-Oxo-3-ureidopropanoate; (Z)-3-Ureidoacrylate peracid; (Z)-3-Peroxyaminoacrylate; Aminoacrylate; Ureidoacrylate; 3-Oxo-3-ureidoisobutyrate; (R)-5,6-Dihydrothymine; (R)-3-Ureidoisobutyrate; 3',5'-Cyclic UMP

The pathway described above: Pyrimidine metabolism - Enterobacter lignolyticus G5
KEGG pathway kle00240
Class: Metabolism > Nucleotide metabolism

## Modules complete in this genome
- De novo pyrimidine biosynthesis, glutamine (+ PRPP) => UMP (M00051)
- Pyrimidine ribonucleotide biosynthesis, UMP => UDP/UTP,CDP/CTP (M00052)
- Deoxyribonucleotide biosynthesis, ADP/GDP/CDP/UDP => dATP/dGTP/dCTP/dUTP (M00053)
- Pyrimidine deoxyribonucleotide biosynthesis, UDP => dTTP (M00938)

## Related pathways
- Pentose phosphate pathway; Arginine biosynthesis; Alanine, aspartate and glutamate metabolism; Valine, leucine and isoleucine degradation; beta-Alanine metabolism
